AGORA2 Acinetobacter baumannii AC12: Drug metabolism
Organism: Acinetobacter baumannii AC12
6 reactions and 2 genes.

1. Chloramphenicol Microbiota nitroreduction
   Chloramphenicol + H+ + NADPH ⇌ H2O + NADP+ + Nitrosochloramphenicol  (cytosol)
   Genes: 1198108.3.1001.peg or 1198108.3.3387.peg

2. Cytochrome Cbb3 oxidase (Ubiquinol), periplasmatic
   4 H+ [cytosol] + 0.5 O2 [cytosol] + Ubiquinol-8 [cytosol] → H2O [cytosol] + 4 H+ [periplasm] + Ubiquinone-8 [cytosol]

3. Clonazepam Microbiota nitroreduction
   Clonazepam + 3 H+ + 3 NADPH ⇌ 7-Aminoclonazepam + 2 H2O + 3 NADP+  (cytosol)
   Genes: 1198108.3.1001.peg or 1198108.3.3387.peg

4. H+/K+ Gastric/Non-Gastric P-ATPase And ABC ATPase, periplasmatic, EC 3.6.3.10, 3.6.3.12
   ATP [cytosol] + H2O [cytosol] + potassium [periplasm] → ADP [cytosol] + H+ [periplasm] + potassium [cytosol] + phosphate [cytosol]

5. Nitrazepam Microbiota nitroreduction
   3 H+ + 3 NADPH + Nitrazepam, Benzalin, Neozepam ⇌ 7-Amino Nitrozepam + 2 H2O + 3 NADP+  (cytosol)
   Genes: 1198108.3.1001.peg or 1198108.3.3387.peg

6. NAD(P) transhydrogenase, periplasmatic, EC 1.6.1.1
   2 H+ [periplasm] + NADH [cytosol] + NADP+ [cytosol] → 2 H+ [cytosol] + NAD+ [cytosol] + NADPH [cytosol]

Genes: 1198108.3.1001.peg, 1198108.3.3387.peg